One subsystem of Path2Models BMID000000140423, a genome-scale metabolic model of Pseudomonas putida (strain GB-1): 6 reactions and 8 genes.
The model assigns no subsystems; reactions are grouped by the KEGG pathway of their KEGG reaction, so a group may be only a fragment of its pathway. Arrows are two-way because the pipeline did not curate directions.

1. D-glyceraldehyde-3-phosphate aldose-ketose-isomerase, EC 5.3.1.1
   glycerone phosphate ⇌ D-glyceraldehyde 3-phosphate  (intracellular)
   Genes: PputGB1_4716 or MetaCyc_GIXB_4799_MONOMER

2. 1D-myo-Inositol 3-phosphate phosphohydrolase, EC 3.1.3.25
   H2O + 1D-myo-inositol 3-phosphate(2-) ⇌ myo-inositol + phosphate  (intracellular)
   Genes: PputGB1_0881

3. 1D-myo-Inositol 4-phosphate phosphohydrolase, EC 3.1.3.25
   H2O + 1D-myo-inositol 4-phosphate(2-) ⇌ myo-inositol + phosphate  (intracellular)
   Genes: PputGB1_0881

4. 1D-myo-Inositol 1-phosphate phosphohydrolase, EC 3.1.3.25
   H2O + 1D-myo-inositol 1-phosphate(2-) ⇌ myo-inositol + phosphate  (intracellular)
   Genes: PputGB1_0881 or MetaCyc_GIXB_912_MONOMER

5. 3-Oxopropanoate:NAD+ oxidoreductase (decarboxylating, CoA-acetylating), EC 1.2.1.-, 1.2.1.18, 1.2.1.27
   CoA + 3-oxopropanoate + NAD(+) ⇌ NADH(2-) + CO(2) + acetyl-CoA(4-)  (intracellular)
   Genes: PputGB1_0642 or PputGB1_4665 or MetaCyc_GIXB_659_MONOMER or MetaCyc_GIXB_4743_MONOMER

6. 3-Oxopropanoate:NADP+ oxidoreductase (decarboxylating, CoA-acetylating), EC 1.2.1.-, 1.2.1.18
   CO(2) + acetyl-CoA(4-) + NADPH ⇌ CoA + 3-oxopropanoate + NADP(+)  (intracellular)
   Genes: PputGB1_0642 or PputGB1_4665

Subsystem: Inositol phosphate metabolism